1196162.3 (emmamglass/PATHGENN): Pyrimidine metabolism
Organism: Listeria monocytogenes serotype 4b str. 10-0809
64 reactions and 55 genes.
The model file names no subsystems; reactions are grouped by the subsystem or pathway that their identifiers have in BiGG, VMH, KEGG or MetaCyc, so a group may be only a fragment of its pathway.
Gene identifiers with a prefix, such as pdh:B9T62_01610, appear to be sequence matches in KEGG and can belong to other species.

1. Cytidine-5'-Monophosphate Phosphohydrolase, EC 3.1.3.5, 3.1.3.91
   CMP + H2O → Cytidine + Phosphate  (cytosol)
   Genes: pdh:B9T62_01610 or lmf:LMOf2365_0148 or bck:BCO26_2186

2. dCTP:cytidine 5'-phosphotransferase, EC 2.7.1.48
   dCTP + Cytidine ⇌ dCDP + CMP + H+  (cytosol)
   Genes: lmf:LMOf2365_1516

3. dCTP:uridine 5'-phosphotransferase, EC 2.7.1.48
   Uridine + dCTP ⇌ H+ + UMP + dCDP  (cytosol)
   Genes: lmf:LMOf2365_1516

4. Rxnqt-4150, EC 3.1.3.5
   UMP + H2O → Uridine + Phosphate  (cytosol)
   Genes: pdh:B9T62_01610 or lmf:LMOf2365_0148 or bck:BCO26_2186

5. ITP:uridine 5'-phosphotransferase, EC 2.7.1.48
   ITP + Uridine ⇌ IDP + H+ + UMP  (cytosol)
   Genes: lmf:LMOf2365_1516

6. ITP:cytidine 5'-phosphotransferase, EC 2.7.1.48
   ITP + Cytidine ⇌ CMP + H+ + IDP  (cytosol)
   Genes: lmf:LMOf2365_1516

7. dUTP:uridine 5'-phosphotransferase, EC 2.7.1.48
   Uridine + dUTP ⇌ dUDP + H+ + UMP  (cytosol)
   Genes: lmf:LMOf2365_1516

8. dGTP:uridine 5'-phosphotransferase, EC 2.7.1.48
   dGTP + Uridine ⇌ dGDP + H+ + UMP  (cytosol)
   Genes: lmf:LMOf2365_1516

9. GTP:uridine 5'-phosphotransferase, EC 2.7.1.48
   GTP + Uridine ⇌ GDP + H+ + UMP  (cytosol)
   Genes: lmf:LMOf2365_1516

10. UTP:uridine 5'-phosphotransferase, EC 2.7.1.48
   UTP + Uridine ⇌ UDP + H+ + UMP  (cytosol)
   Genes: lmf:LMOf2365_1516

11. dTTP:uridine 5'-phosphotransferase, EC 2.7.1.48
   Uridine + TTP ⇌ H+ + UMP + dTDP  (cytosol)
   Genes: lmf:LMOf2365_1516

12. ATP:uridine 5'-phosphotransferase, EC 2.7.1.48
   ATP + Uridine ⇌ ADP + H+ + UMP  (cytosol)
   Genes: lmf:LMOf2365_1516

13. dATP:uridine 5'-phosphotransferase, EC 2.7.1.48
   dATP + Uridine ⇌ H+ + UMP + dADP  (cytosol)
   Genes: lmf:LMOf2365_1516

14. Ump Kinase, EC 2.7.4.14, 2.7.4.22, 2.7.4.4
   ATP + H+ + UMP ⇌ ADP + UDP  (cytosol)
   Genes: lmo:lmo1313 or lmf:LMOf2365_1968

15. dATP:cytidine 5'-phosphotransferase, EC 2.7.1.48
   dATP + Cytidine ⇌ dADP + CMP + H+  (cytosol)
   Genes: lmf:LMOf2365_1516

16. dTTP:cytidine 5'-phosphotransferase, EC 2.7.1.48
   TTP + Cytidine ⇌ dTDP + CMP + H+  (cytosol)
   Genes: lmf:LMOf2365_1516

17. Dtdp Phosphotransferase, EC 2.7.4.6
   ATP + dTDP ⇌ ADP + TTP  (cytosol)
   Genes: lmf:LMOf2365_1958

18. Thymidylate Kinase, EC 2.7.4.12, 2.7.4.13, 2.7.4.9
   ATP + H+ + dTMP ⇌ ADP + dTDP  (cytosol)
   Genes: lmt:LMRG_02240

19. dGTP:cytidine 5'-phosphotransferase, EC 2.7.1.48
   dGTP + Cytidine ⇌ CMP + H+ + dGDP  (cytosol)
   Genes: lmf:LMOf2365_1516

20. dUTP:cytidine 5'-phosphotransferase, EC 2.7.1.48
   dUTP + Cytidine ⇌ CMP + H+ + dUDP  (cytosol)
   Genes: lmf:LMOf2365_1516

21. 2'-Deoxyuridine 5'-diphosphate:oxidized-thioredoxin, EC 1.17.4.1
   UDP + trdrd ⇌ H2O + dUDP + trdox  (cytosol)
   Genes: lmf:LMOf2365_2186 or naa:Nps_03390 or lmo:lmo2155

22. Dudp Phosphotransferase, EC 2.7.4.6
   ATP + dUDP ⇌ ADP + dUTP  (cytosol)
   Genes: lmf:LMOf2365_1958

23. Dutp Pyrophosphatase, EC 3.6.1.19, 3.6.1.23
   dUTP + H2O → dUMP + PPi + 2 H+  (cytosol)
   Genes: lmoz:LM1816_17575 or lmf:LMOf2365_1248 or ntr:B0W44_04475 or gct:GC56T3_0826

24. 5'-Nucleotidase (Dump), EC 3.1.3.5
   H2O + dUMP → Deoxyuridine + Phosphate  (cytosol)
   Genes: pdh:B9T62_01610 or lmf:LMOf2365_0148 or bck:BCO26_2186 or pam:PANA_2639

25. deoxyuridine:orthophosphate 2-deoxy-D-ribosyltransferase, EC 2.4.2.1, 2.4.2.23, 2.4.2.3
   Phosphate + Deoxyuridine ⇌ Uracil + deoxyribose-1-phosphate  (cytosol)
   Genes: lmf:LMOf2365_1983 or lmf:LMOf2365_2016 or lmo:lmo1856

26. Uridine:Phosphate Alpha-D-Ribosyltransferase, EC 2.4.2.2, 2.4.2.3
   Phosphate + Uridine ⇌ Uracil + Ribose 1-phosphate  (cytosol)
   Genes: lmf:LMOf2365_2016

27. UMP diphosphorylase, EC 2.4.2.9
   Uracil + PRPP → PPi + H+ + UMP  (cytosol)
   Genes: lmf:LMOf2365_1868 or lmo:lmo2538

28. 5-ribosyluracil 5-phosphate synthetase, EC 3.2.-.-, 4.2.1.70
   Uracil + ribose-5-phosphate ⇌ H2O + Pseudouridine 5'-phosphate  (cytosol)
   Genes: lmt:LMRG_01503

29. ATP:pseudouridine 5'-phosphotransferase, EC 2.7.1.83
   Pseudouridine + ATP ⇌ Pseudouridine 5'-phosphate + ADP + H+  (cytosol)
   Genes: lmf:LMOf2365_2311

30. Cytidine:orthophosphate alpha-D-ribosyltransferase, EC 2.4.2.2
   Cytosine + Ribose 1-phosphate → Phosphate + Cytidine  (cytosol)
   Genes: lmf:LMOf2365_2016

31. UTP:cytidine 5'-phosphotransferase, EC 2.7.1.48
   UTP + Cytidine ⇌ UDP + CMP + H+  (cytosol)
   Genes: lmf:LMOf2365_1516

32. ATP:cytidine 5'-phosphotransferase, EC 2.7.1.-, 2.7.1.213, 2.7.1.48
   ATP + Cytidine ⇌ ADP + CMP + H+  (cytosol)
   Genes: lmf:LMOf2365_1516

33. GTP:cytidine 5'-phosphotransferase, EC 2.7.1.-, 2.7.1.48
   GTP + Cytidine ⇌ GDP + CMP + H+  (cytosol)
   Genes: lmf:LMOf2365_1516

34. Cytidine Deaminase, EC 3.5.4.5
   H2O + H+ + Cytidine ⇌ NH3 + Uridine  (cytosol)
   Genes: lmo:lmo1463 or sagp:V193_04415

35. Thymidine:Phosphate Deoxy-Alpha-D-Ribosyltransferase, EC 2.4.2.2, 2.4.2.4
   Phosphate + Thymidine ⇌ Thymine + deoxyribose-1-phosphate  (cytosol)
   Genes: lmf:LMOf2365_2016

36. 5-Methylcytosine aminohydrolase, EC 3.5.4.1
   5-Methylcytosine + H2O + H+ ⇌ Thymine + NH3  (cytosol)
   Genes: sfa:Sfla_2548

37. Deoxycytidine aminohydrolase, EC 3.5.4.14, 3.5.4.5
   H2O + H+ + Deoxycytidine ⇌ NH3 + Deoxyuridine  (cytosol)
   Genes: lmo:lmo1463 or sagp:V193_04415

38. ATP:deoxyuridine 5'-phosphotransferase, EC 2.7.1.21
   ATP + Deoxyuridine ⇌ ADP + H+ + dUMP  (cytosol)
   Genes: lmf:LMOf2365_2517

39. Dcmp Aminohydrolase, EC 3.5.4.12
   H2O + H+ + dCMP ⇌ NH3 + dUMP  (cytosol)
   Genes: lmf:LMOf2365_1502

40. 5,10-Methylenetetrahydrofolate:dUMP C-methyltransferase, EC 2.1.1.45
   5-10-Methylenetetrahydrofolate + dUMP → dTMP + Dihydrofolate  (cytosol)
   Genes: lmf:LMOf2365_1904

41. 5'-nucleotidase (dTMP), EC 3.1.3.35, 3.1.3.5
   dTMP + H2O → Thymidine + Phosphate  (cytosol)
   Genes: pdh:B9T62_01610 or lmf:LMOf2365_0148 or bck:BCO26_2186 or pam:PANA_2639

42. ATP:thymidine 5'-phosphotransferase, EC 2.7.1.21
   Thymidine + ATP ⇌ dTMP + ADP + H+  (cytosol)
   Genes: lmf:LMOf2365_2517

43. ATP:dUMP phosphotransferase, EC 2.7.4.4, 2.7.4.9
   ATP + H+ + dUMP ⇌ ADP + dUDP  (cytosol)
   Genes: lmt:LMRG_02240

44. Thioredoxin Reductase (Nadph), EC 1.6.4.5, 1.8.1.9
   trdox + NADPH + H+ ⇌ trdrd + NADP  (cytosol)
   Genes: chg:AXF12_10775 or rop:ROP_71870 or mvq:MYVA_2637 or mgi:Mflv_0987 or hcv:FTV88_2844 or elm:ELI_0642 or lmo:lmo2478 or git:C6V83_10585 or cte:CT1512 or nom:AAT17_03620

45. 2'-Deoxycytidine diphosphate:oxidized-thioredoxin 2'-oxidoreductase, EC 1.17.4.1
   CDP + trdrd ⇌ H2O + dCDP + trdox  (cytosol)
   Genes: lmf:LMOf2365_2186 or naa:Nps_03390 or lmo:lmo2155

46. Dcdp Phosphotransferase, EC 2.7.4.6
   ATP + dCDP ⇌ ADP + dCTP  (cytosol)
   Genes: lmf:LMOf2365_1958

47. dCTP nucleotidohydrolase, EC 3.6.1.12, 3.6.1.65, 3.6.1.9
   dCTP + H2O → PPi + 2 H+ + dCMP  (cytosol)
   Genes: tgr:Tgr7_0591

48. 5'-Nucleotidase (Dcmp), EC 3.1.3.-, 3.1.3.5
   dCMP + H2O → Deoxycytidine + Phosphate  (cytosol)
   Genes: pdh:B9T62_01610 or lmf:LMOf2365_0148 or bck:BCO26_2186 or pam:PANA_2639

49. Cytidylate Kinase, EC 2.7.4.14, 2.7.4.25
   ATP + H+ + dCMP ⇌ ADP + dCDP  (cytosol)
   Genes: lmf:LMOf2365_1968

50. dCDP nucleotidohydrolase, EC 3.6.1.12, 3.6.1.6
   H2O + dCDP → Phosphate + 2 H+ + dCMP  (cytosol)
   Genes: tgr:Tgr7_0591

51. CARBPSYN-RXN, EC 6.3.5.5
   H2CO3 + H2O + 2 ATP + L-Glutamine → 2 ADP + Phosphate + L-Glutamate + 2 H+ + Carbamoylphosphate  (cytosol)
   Genes: lmf:LMOf2365_1863 or lmf:LMOf2365_1864 or haxi:HAALTHF_04080n

52. ASPCARBTRANS-RXN, EC 2.1.3.2
   Carbamoylphosphate + L-Aspartate → N-Carbamoyl-L-aspartate + Phosphate + H+  (cytosol)
   Genes: lmf:LMOf2365_1866 or smag:AN936_04810

53. Dihydroorotase, EC 3.5.2.3
   H+ + N-Carbamoyl-L-aspartate ⇌ H2O + S-Dihydroorotate  (cytosol)
   Genes: lmf:LMOf2365_1865

54. (S)-Dihydroorotate:Nad+ Oxidoreductase, EC 1.3.1.14, 1.3.3.2
   S-Dihydroorotate + NAD ⇌ Orotate + NADH + H+  (cytosol)
   Genes: trl:A3L10_06880 or lmf:LMOf2365_1861 or tsu:Tresu_2513

55. OPRT, EC 2.4.2.10
   PPi + H+ + Orotidylic acid ⇌ PRPP + Orotate  (cytosol)
   Genes: lmf:LMOf2365_1859

56. ATP:UDP phosphotransferase, EC 2.7.4.6
   ATP + UDP ⇌ ADP + UTP  (cytosol)
   Genes: lmf:LMOf2365_1958

57. CTP synthase, EC 6.3.4.2
   H2O + ATP + L-Glutamine + UTP → ADP + Phosphate + L-Glutamate + CTP + 2 H+  (cytosol)
   Genes: hhm:BN341_18130 or lmf:LMOf2365_2531

58. ATP:CDP phosphotransferase, EC 2.7.4.6
   ATP + CDP ⇌ CTP + ADP  (cytosol)
   Genes: lmf:LMOf2365_1958

59. Utp:Ammonia Ligase (Adp-Forming), EC 6.3.4.2
   ATP + NH3 + UTP → ADP + Phosphate + CTP + 2 H+  (cytosol)
   Genes: hhm:BN341_18130 or lmf:LMOf2365_2531

60. Atp:2'-Deoxy-5-Hydroxymethylcytidine-5'-Diphosphate Phosphotransferase, EC 2.7.4.6
   2'-Deoxy-5-hydroxymethylcytidine-5'-diphosphate + ATP ⇌ 2'-Deoxy-5-hydroxymethylcytidine-5'-triphosphate + ADP  (cytosol)
   Genes: lmf:LMOf2365_1958

61. Cytosine aminohydrolase, EC 3.5.4.1
   H2O + H+ + Cytosine → NH3 + Uracil  (cytosol)
   Genes: sfa:Sfla_2548

62. Cytidylate Kinase, EC 2.7.4.14, 2.7.4.25
   ATP + CMP + H+ ⇌ ADP + CDP  (cytosol)
   Genes: lmf:LMOf2365_1968

63. 3-Hydroxypropionate:Nadp+ Oxidoreductase, EC 1.1.1.-, 1.1.1.298
   Hydracrylic acid + NADP ⇌ NADPH + H+ + 3-Oxopropanoate  (cytosol)
   Genes: lok:Loa_02425 or kpd:CW740_11320

64. ODCase, EC 4.1.1.23
   Orotidylic acid + H+ → CO2 + UMP  (cytosol)
   Genes: lmf:LMOf2365_1860